Ubiquinone Biosynthesis in Thermus thermophilus HB8
Subsystem of Thermus thermophilus HB8 SEED model (ModelSEED/ProjectNotebooks), a genome-scale metabolic model of Thermus thermophilus HB8. It holds 3 reactions and 5 genes.

- S-Adenosyl-L-methionine + 2-Octaprenyl-6-methoxy-1,4-benzoquinone => S-Adenosyl-homocysteine + H+ + 2-Octaprenyl-3-methyl-6-methoxy-1,4-benzoquinone in the cytosol. rxn03397 (EC 2.1.1.-), encoded by (peg.1330) or (peg.593).
- 4-Hydroxybenzoate + Farnesylfarnesylgeraniol => PPi + 3-Octaprenyl-4-hydroxybenzoate in the cytosol. Hydroxybenzoate octaprenyltransferase (EC 2.5.1.-), encoded by peg.493.
- H+ + 3-Octaprenyl-4-hydroxybenzoate => CO2 + 2-Octaprenylphenol in the cytosol. Octaprenyl-hydroxybenzoate decarboxylase (EC 4.1.1.-), encoded by (peg.1595) or (peg.404).

Genes: peg.1330, peg.593, peg.1595, peg.404, peg.493